# Cardiolipin Biosynthesis CL(i-12:0/17:0/i-20:0/a-25:0) (SMP0665318)

Organism: Rattus norvegicus
Category: Metabolite Pathway / Metabolic
Propagated by homology from SMP0224808

## Description
Cardiolipin (CL) is an important component of the inner mitochondrial membrane where it constitutes about 20% of the total lipid composition. It is essential for the optimal function of numerous enzymes that are involved in mitochondrial energy metabolism (Wikipedia). Cardiolipin biosynthesis occurs mainly in the mitochondria, but there also exists an alternative synthesis route for CDP-diacylglycerol that takes place in the endoplasmic reticulum. This second route may supplement this pathway. All membrane-localized enzymes are coloured dark green in the image. First, dihydroxyacetone phosphate (or glycerone phosphate) from glycolysis is used by the cytosolic enzyme glycerol-3-phosphate dehydrogenase [NAD(+)] to synthesize sn-glycerol 3-phosphate. Second, the mitochondrial outer membrane enzyme glycerol-3-phosphate acyltransferase esterifies an acyl-group to the sn-1 position of sn-glycerol 3-phosphate to form 1-acyl-sn-glycerol 3-phosphate (lysophosphatidic acid or LPA). Third, the enzyme 1-acyl-sn-glycerol-3-phosphate acyltransferase converts LPA into phosphatidic acid (PA or 1,2-diacyl-sn-glycerol 3-phosphate) by esterifying an acyl-group to the sn-2 position of the glycerol backbone. PA is then transferred to the inner mitochondrial membrane to continue cardiolipin synthesis. Fourth, magnesium-dependent phosphatidate cytidylyltransferase catalyzes the conversion of PA into CDP-diacylglycerol. Fifth, CDP-diacylglycerol--glycerol-3-phosphate 3-phosphatidyltransferase synthesizes phosphatidylglycerophosphate (PGP). Sixth, phosphatidylglycerophosphatase and protein-tyrosine phosphatase dephosphorylates PGP to form phosphatidylglycerol (PG). Last, cardiolipin synthase catalyzes the synthesis of cardiolipin by transferring a phosphatidyl group from a second CDP-diacylglycerol to PG. It requires a divalent metal cation cofactor.

## References
PMID 15057822, PMID 22673903, PMID 15489334, PMID 15632090